Path2Models BMID000000141121: Pantothenate and CoA biosynthesis
Organism: Klebsiella variicola (strain At-22)
20 reactions and 42 genes.
The model assigns no subsystems; reactions are grouped by the KEGG pathway of their KEGG reaction, so a group may be only a fragment of its pathway. Arrows are two-way because the pipeline did not curate directions.

1. pyruvate:pyruvate acetaldehydetransferase (decarboxylating), EC 2.2.1.6, 4.1.3.18
   H(+) + 2 pyruvate <=> CO(2) + 2-acetyllactate  (intracellular)
   Genes: Kvar_0030 or Kvar_0031 or Kvar_0981 or Kvar_2213 or Kvar_4299 or Kvar_4300 or Kvar_4960 or Kvar_4961 or MetaCyc_GHXG_2257_MONOMER or MetaCyc_GHXG_5062_MONOMER or MetaCyc_GHXG_4373_MONOMER

2. 2,3-Dihydroxy-3-methylbutanoate:NADP+ oxidoreductase (isomerizing), EC 1.1.1.86
   H(+) + 2-acetyllactate + NADPH <=> NADP(+) + 2,3-dihydroxy-3-methylbutanoate  (intracellular)
   Genes: Kvar_4955 or MetaCyc_GHXG_5057_MONOMER

3. 2,3-Dihydroxy-3-methylbutanoate hydro-lyase, EC 4.2.1.9
   2,3-dihydroxy-3-methylbutanoate <=> H2O + 3-methyl-2-oxobutanoate  (intracellular)
   Genes: Kvar_4958 or MetaCyc_GHXG_5060_MONOMER

4. L-Valine:2-oxoglutarate aminotransferase, EC 2.6.1.42, 2.6.1.6
   3-methyl-2-oxobutanoate + L-glutamate <=> L-valine zwitterion + 2-oxoglutarate  (intracellular)
   Genes: Kvar_4959 or Kvar_0167 or Kvar_1373 or MetaCyc_GHXG_5061_MONOMER

5. 5,10-Methylenetetrahydrofolate:3-methyl-2-oxobutanoate hydroxymethyltransferase, EC 2.1.2.11
   (6R)-5,10-methylenetetrahydrofolate + H2O + 3-methyl-2-oxobutanoate <=> (6S)-5,6,7,8-tetrahydrofolate + 2-dehydropantoate  (intracellular)
   Genes: Kvar_4241 or MetaCyc_GHXG_4315_MONOMER

6. (R)-Pantoate:NADP+ 2-oxidoreductase, EC 1.1.1.169
   H(+) + NADPH + 2-dehydropantoate <=> NADP(+) + (R)-pantoate  (intracellular)
   Genes: Kvar_2912 or Kvar_4003 or MetaCyc_GHXG_2959_MONOMER or MetaCyc_GHXG_4069_MONOMER

7. (R)-Pantoate:beta-alanine ligase (AMP-forming), EC 6.3.2.1
   H(+) + diphosphate(3-) + AMP + (R)-pantothenate <=> beta-alanine zwitterion + ATP + (R)-pantoate  (intracellular)
   Genes: Kvar_4242 or MetaCyc_GHXG_4316_MONOMER

8. L-aspartate 1-carboxy-lyase (beta-alanine-forming), EC 4.1.1.11, 4.1.1.15
   H(+) + L-aspartate(1-) <=> CO(2) + beta-alanine zwitterion  (intracellular)
   Genes: Kvar_4243 or MetaCyc_GHXG_4317_MONOMER

9. Pantothenate amidohydrolase, EC 3.5.1.22
   H2O + (R)-pantothenate <=> beta-alanine zwitterion + (R)-pantoate  (intracellular)
   Genes: Kvar_4242

10. N-[(R)-4'-Phosphopantothenoyl]-L-cysteine carboxy-lyase, EC 4.1.1.36
   H(+) + N-[(R)-4-phosphonatopantothenoyl]-L-cysteinate <=> CO(2) + D-pantetheine 4'-phosphate  (intracellular)
   Genes: Kvar_0121 or MetaCyc_GHXG_121_MONOMER

11. [Acyl-carrier-protein] 4'-pantetheine-phosphohydrolase, EC 3.1.4.14
   H2O + holo-[acyl-carrier protein] <=> apo-[acyl-carrier protein] + D-pantetheine 4'-phosphate  (intracellular)
   Genes: Kvar_4026 or MetaCyc_GHXG_4092_MONOMER

12. CoA:apo-[acyl-carrier-protein] pantetheinephosphotransferase, EC 2.7.8.-, 2.7.8.7
   CoA + apo-[acyl-carrier protein] <=> adenosine 3',5'-bisphosphate + holo-[acyl-carrier protein]  (intracellular)
   Genes: Kvar_1175 or MetaCyc_GHXG_1201_MONOMER or MetaCyc_GHXG_3831_MONOMER

13. ATP:pantothenate 4'-phosphotransferase, EC 2.7.1.33, 2.7.1.34
   H(+) + D-pantetheine 4'-phosphate + ADP <=> pantetheine + ATP  (intracellular)
   Genes: Kvar_4885

14. ATP:pantetheine-4'-phosphate adenylyltransferase, EC 2.7.7.3
   H(+) + ATP + D-pantetheine 4'-phosphate <=> diphosphate(3-) + 3'-dephospho-CoA(2-)  (intracellular)
   Genes: Kvar_0126 or MetaCyc_GHXG_126_MONOMER

15. ATP:dephospho-CoA 3'-phosphotransferase, EC 2.7.1.24
   H(+) + CoA + ADP <=> ATP + 3'-dephospho-CoA(2-)  (intracellular)
   Genes: Kvar_4276 or MetaCyc_GHXG_4350_MONOMER

16. Dephospho-CoA nucleotidohydrolase, EC 3.6.1.9
   H2O + 3'-dephospho-CoA(2-) <=> 2 H(+) + AMP + D-pantetheine 4'-phosphate  (intracellular)
   Genes: Kvar_0126

17. (R)-4'-Phosphopantothenate:L-cysteine ligase, EC 6.3.2.5
   H(+) + diphosphate(3-) + AMP + N-[(R)-4-phosphonatopantothenoyl]-L-cysteinate <=> ATP + (R)-4'-phosphopantothenate + L-cysteine zwitterion  (intracellular)
   Genes: Kvar_0121

18. (R)-4'-Phosphopantothenate:L-cysteine ligase, EC 6.3.2.5
   (R)-4'-phosphopantothenate + L-cysteine zwitterion + CTP(3-) <=> H(+) + diphosphate(3-) + CMP + N-[(R)-4-phosphonatopantothenoyl]-L-cysteinate  (intracellular)
   Genes: Kvar_0121 or MetaCyc_GHXG_121_MONOMER

19. ATP:pantothenate 4'-phosphotransferase, EC 2.7.1.33
   H(+) + N-[(R)-4-phosphonatopantothenoyl]-L-cysteinate + ADP <=> ATP + N-[(R)-pantothenoyl]-L-cysteinate  (intracellular)
   Genes: Kvar_4885

20. ATP:pantothenate 4'-phosphotransferase, EC 2.7.1.33
   H(+) + (R)-4'-phosphopantothenate + ADP <=> ATP + (R)-pantothenate  (intracellular)
   Genes: Kvar_4885 or MetaCyc_GHXG_4978_MONOMER